Pathway: Polyketide sugar unit biosynthesis - Cereibacter sphaeroides 2.4.1
KEGG pathway rsp00523
Organism: Cereibacter sphaeroides 2.4.1 (Prokaryotes > Bacteria > Alphaproteobacteria > Cereibacter)
The steps and any description are KEGG's general ones. This genome's genes are matched to them by orthology.
Class: Metabolism > Metabolism of terpenoids and polyketides

dTDP-L-Rha biosynthesis, Glc-1P => dTDP-L-Rha (module M00793, complete in this genome)
1. D-Glucose 1-phosphate => dTDP-glucose. dTTP + D-Glucose 1-phosphate <=> Diphosphate + dTDP-glucose (R02328, EC 2.7.7.24). Catalysed by glucose-1-phosphate thymidylyltransferase: rmlA_rfbA (RSP_3848).
2. dTDP-glucose => dTDP-4-oxo-6-deoxy-D-glucose. dTDP-glucose <=> dTDP-4-oxo-6-deoxy-D-glucose + H2O (R06513, EC 4.2.1.46). Catalysed by dTDP-glucose 4,6-dehydratase: rffG_rfbB (RSP_3844).
3. dTDP-4-oxo-6-deoxy-D-glucose <=> dTDP-4-dehydro-beta-L-rhamnose (R06514, EC 5.1.3.13). Catalysed by dTDP-4-dehydrorhamnose 3,5-epimerase: rfbC (RSP_0024), rfbC (RSP_3843).
4. dTDP-4-dehydro-beta-L-rhamnose => dTDP-L-rhamnose. dTDP-L-rhamnose + NADP+ <=> dTDP-4-dehydro-beta-L-rhamnose + NADPH + H+ (R02777, EC 1.1.1.133). Catalysed by dTDP-4-dehydrorhamnose reductase: rmlD_rfbD (RSP_3845).

Further reactions
- dTDP-6-deoxy-beta-L-talose <=> dTDP-L-rhamnose (R10279, EC 5.1.3.25). Catalysed by dTDP-L-rhamnose 4-epimerase: RSP_0520.

Modules complete in this genome
- dTDP-L-Rha biosynthesis, Glc-1P => dTDP-L-Rha (M00793)
